Phenylalanine metabolism in Escherichia coli KTE127
Subsystem of AGORA2 Escherichia coli KTE127, a genome-scale metabolic model of Escherichia coli KTE127, version 2.01. It holds 33 reactions and 38 genes.

1. 3-hydroxycinnamate hydroxylase, EC 1.14.13.-
   3-hydroxycinnamic acid + proton + Nicotinamide adenine dinucleotide - reduced + O2 → 2,3-dihydroxicinnamic acid + Water + Nicotinamide adenine dinucleotide  (cytosol)
   Genes: A1YE_RS18635

2. 2,3-dihydroxycinnamate 1,2-dioxygenase, EC 1.13.11.16
   2,3-dihydroxicinnamic acid + O2 → proton + 2-hydroxy-6-ketononatrienedioate  (cytosol)
   Genes: A1YE_RS18630

3. 2-hydroxy-6-ketononotrienedioate hydrolase, EC 3.7.1.14
   Water + 2-hydroxy-6-ketononatrienedioate → Fumarate + proton + 2-Oxopent-4-enoate  (cytosol)
   Genes: A1YE_RS18625

4. 2-oxopent-4-enoate hydratase, EC 4.2.1.80
   Water + 2-Oxopent-4-enoate → 4-Hydroxy-2-oxopentanoate  (cytosol)
   Genes: WP_000160742.1 or A1YE_RS18620

5. 4-hydroxy-2-oxopentanoate aldolase, EC 4.1.3.39
   4-Hydroxy-2-oxopentanoate → Acetaldehyde + Pyruvate  (cytosol)
   Genes: (A1YE_RS18610 or WP_001013499.1) or (WP_001013499.1 or A1YE_RS18610)

6. 3-(3-hydroxy-phenyl)propionate hydroxylase, EC 1.14.13.-
   3-(3-hydroxy-phenyl)propionate + proton + Nicotinamide adenine dinucleotide - reduced + O2 → 3-(2,3-Dihydroxyphenyl)propanoate + Water + Nicotinamide adenine dinucleotide  (cytosol)
   Genes: A1YE_RS18635

7. 2,3-dihydroxypheylpropionate 1,2-dioxygenase, EC 1.13.11.16
   3-(2,3-Dihydroxyphenyl)propanoate + O2 → proton + 2-Hydroxy-6-oxonona-2,4-diene-1,9-dioate  (cytosol)
   Genes: A1YE_RS18630

8. 2-hydroxy-6-ketonona-2,4-dienedioic acid hydrolase, EC 3.7.1.-
   Water + 2-Hydroxy-6-oxonona-2,4-diene-1,9-dioate → proton + 2-Oxopent-4-enoate + Succinate  (cytosol)
   Genes: A1YE_RS18625

9. 3-deoxy-D-arabino-heptulosonate 7-phosphate synthetase, EC 4.1.2.15
   D-Erythrose 4-phosphate + Water + Phosphoenolpyruvate → 2-Dehydro-3-deoxy-D-arabino-heptonate 7-phosphate + hydrogenphosphate  (cytosol)
   Genes: (A1YE_RS11640 or A1YE_RS16500 or A1YE_RS06465) and unknown genes

10. 3-dehydroquinate synthase, EC 4.2.3.4
   2-Dehydro-3-deoxy-D-arabino-heptonate 7-phosphate → 3-Dehydroquinate + hydrogenphosphate  (cytosol)
   Genes: A1YE_RS02150 or WP_000439850.1

11. 3-dehydroquinate dehydratase, irreversible, EC 4.2.1.10
   3-Dehydroquinate → 3-Dehydroshikimate + Water  (cytosol)
   Genes: A1YE_RS11700

12. shikimate dehydrogenase, EC 1.1.1.25
   3-Dehydroshikimate + proton + Nicotinamide adenine dinucleotide phosphate - reduced ⇌ Nicotinamide adenine dinucleotide phosphate + Shikimate  (cytosol)
   Genes: A1YE_RS02590 or A1YE_RS11705 or WP_000451230.1 or WP_000383491.1

13. shikimate:NAD+ 3-oxidoreductase
   Nicotinamide adenine dinucleotide + Shikimate ⇌ 3-Dehydroshikimate + proton + Nicotinamide adenine dinucleotide - reduced  (cytosol)
   Genes: WP_000383491.1

14. shikimate kinase, EC 2.7.1.71
   ATP + Shikimate → ADP + proton + Shikimate 5-phosphate  (cytosol)
   Genes: 1182714.3.4645_1.peg

15. 3-phosphoshikimate 1-carboxyvinyltransferase, EC 2.5.1.19
   Phosphoenolpyruvate + Shikimate 5-phosphate ⇌ 5-O-(1-Carboxyvinyl)-3-phosphoshikimate + hydrogenphosphate  (cytosol)
   Genes: 1182714.3.1776_6.peg

16. chorismate synthase, EC 4.2.3.5
   5-O-(1-Carboxyvinyl)-3-phosphoshikimate → chorismate + hydrogenphosphate  (cytosol)
   Genes: 1182714.3.3470.peg

17. chorismate mutase, EC 5.4.99.5
   chorismate → Prephenate  (cytosol)
   Genes: 1182714.3.3723_10_13.peg or 1182714.3.3724_10_23.peg

18. L-arogenate aminotransferase
   L-Arogenate + 2-Oxoglutarate ⇌ L-glutamate + Prephenate  (cytosol)
   Genes: WP_001309772.1 or A1YE_RS03560

19. Phenylalanine Transaminase, EC 2.6.1.1, 2.6.1.42, 2.6.1.5, 2.6.1.57, 2.6.1.58, 2.6.1.9
   2-Oxoglutarate + L-phenylalanine ⇌ L-glutamate + keto-phenylpyruvate  (cytosol)
   Genes: 1182714.3.1796_21.peg or 1182714.3.2375_21.peg or 1182714.3.3157_20.peg or 1182714.3.340_16.peg or 1182714.3.3789_21.peg

20. L-arogenate:2-oxoglutarate aminotransferase, EC 2.6.1.57
   L-Arogenate + Oxaloacetate ⇌ L-aspartate + Prephenate  (cytosol)
   Genes: 1182714.3.1796_21.peg or 1182714.3.2375_21.peg or 1182714.3.3157_20.peg or 1182714.3.340_16.peg or 1182714.3.3789_21.peg

21. prephenate dehydratase, EC 4.2.1.51
   proton + Prephenate → Carbon dioxide + Water + keto-phenylpyruvate  (cytosol)
   Genes: 1182714.3.3723_10_13.peg

22. L-quinate:NADP+ 3-oxidoreductase
   Nicotinamide adenine dinucleotide phosphate + Quinate ⇌ 3-Dehydroquinate + proton + Nicotinamide adenine dinucleotide phosphate - reduced  (cytosol)
   Genes: WP_000383491.1

23. Quinate:NAD+ 5-oxidoreductase
   Nicotinamide adenine dinucleotide + Quinate ⇌ 3-Dehydroquinate + proton + Nicotinamide adenine dinucleotide - reduced  (cytosol)
   Genes: WP_000383491.1

24. Melilotate 3-monooxygenase, EC 1.14.13.4
   proton + Melilotate + Nicotinamide adenine dinucleotide - reduced + O2 → 3-(2,3-Dihydroxyphenyl)propanoate + Water + Nicotinamide adenine dinucleotide  (cytosol)
   Genes: A1YE_RS18635

25. Phenylacetate Coenzyme A Ligase, EC 6.2.1.30
   ATP + Coenzyme A + phenylacetate → AMP + phenylacetyl-CoA(4-) + Diphosphate  (cytosol)

26. predicted multicomponent oxygenase/reductase subunit for phenylacetic acid degradation, EC 1.14.13.149
   Water + O2 + phenylacetyl-CoA(4-) → cis-dihydrodiol derivative of phenylacetyl-CoA  (cytosol)

27. Beta-ketoadipyl-CoA thiolase, EC 2.3.1.16
   Coenzyme A + cis-dihydrodiol derivative of phenylacetyl-CoA + Water → Acetyl-CoA + 3-hydroxyadipyl-CoA  (cytosol)

28. L-Phenylalanine Carboxy-Lyase, EC 4.1.1.28, 4.1.1.53
   proton + L-phenylalanine → Carbon dioxide + 2-phenylethanamine  (cytosol)
   Genes: WP_001005579.1 or A1YE_RS22885

29. Phenylpropanoate Dioxygenase, EC 1.14.12.19
   proton + Nicotinamide adenine dinucleotide - reduced + O2 + Phenylpropanoate → cis-3-(3-carboxyethyl)-3,5-cyclohexadiene-1,2-diol + Nicotinamide adenine dinucleotide  (cytosol)
   Genes: A1YE_RS06785 or A1YE_RS06780 or (A1YE_RS06765 and A1YE_RS06775)

30. 2,3-dihydroxyphenylpropionate dehydrogenase, EC 1.3.1.87
   cis-3-(3-carboxyethyl)-3,5-cyclohexadiene-1,2-diol + Nicotinamide adenine dinucleotide → 3-(2,3-Dihydroxyphenyl)propanoate + proton + Nicotinamide adenine dinucleotide - reduced  (cytosol)
   Genes: A1YE_RS06770

31. L-Phenylalanine ammonia-lyase
   L-phenylalanine ⇌ trans-Cinnamate + Ammonium  (cytosol)
   Genes: WP_001316209.1 or A1YE_RS0124585

32. Cinnamate dioxygenase, EC 1.14.12.19, 1.14.12.-
   trans-Cinnamate + proton + Nicotinamide adenine dinucleotide - reduced + O2 → cis-3-(3-carboxyethenyl)-3,5-cyclohexadiene-1,2-diol + Nicotinamide adenine dinucleotide  (cytosol)
   Genes: A1YE_RS06785 or A1YE_RS06780

33. 2,3-dihydroxycinnamate dehydrogenase, EC 1.3.1.87
   cis-3-(3-carboxyethenyl)-3,5-cyclohexadiene-1,2-diol + Nicotinamide adenine dinucleotide → 2,3-dihydroxicinnamic acid + proton + Nicotinamide adenine dinucleotide - reduced  (cytosol)
   Genes: A1YE_RS06770